# Microbial metabolism in diverse environments - Bacillus velezensis UCMB5113 (part 1 of 2)
KEGG pathway bamn01120
Organism: Bacillus velezensis UCMB5113 (Prokaryotes > Bacteria > Bacilli > Bacillus)
Genes are placed on KEGG's reference pathway by orthology. The organism may not use every step.
Class: Pathway map

[Pentose phosphate pathway (Pentose phosphate cycle) (module M00004, complete in this genome)]
(1) beta-D-Glucose 6-phosphate <=> D-Glucono-1,5-lactone 6-phosphate. beta-D-Glucose 6-phosphate + NADP+ <=> D-Glucono-1,5-lactone 6-phosphate + NADPH + H+ (R02736, EC 1.1.1.363, 1.1.1.49). Catalysed by glucose-6-phosphate 1-dehydrogenase: zwf (BASU_2141). Alternatively: beta-D-Glucose 6-phosphate + NAD+ <=> D-Glucono-1,5-lactone 6-phosphate + NADH + H+ (R10907, EC 1.1.1.363). Catalysed by glucose-6-phosphate 1-dehydrogenase: zwf.
(2) D-Glucono-1,5-lactone 6-phosphate <=> 6-Phospho-D-gluconate. D-Glucono-1,5-lactone 6-phosphate + H2O <=> 6-Phospho-D-gluconate (R02035, EC 3.1.1.31). Catalysed by 6-phosphogluconolactonase: ykgB (BASU_1242).
(3) 6-Phospho-D-gluconate <=> D-Ribulose 5-phosphate. 6-Phospho-D-gluconate + NADP+ <=> D-Ribulose 5-phosphate + CO2 + NADPH + H+ (R01528, EC 1.1.1.44). Catalysed by 6-phosphogluconate dehydrogenase: gndA (BASU_2142). Alternatively: 6-Phospho-D-gluconate + NAD+ <=> D-Ribulose 5-phosphate + CO2 + NADH + H+ (R10221, EC 1.1.1.343). Catalysed by 6-phosphogluconate dehydrogenase: gndA.
(4) D-Ribulose 5-phosphate <=> D-Xylulose 5-phosphate (R01529, EC 5.1.3.1). Catalysed by ribulose-phosphate 3-epimerase: rpe (BASU_1518).
(5) From the product of step 3: D-Ribulose 5-phosphate <=> D-Ribose 5-phosphate. D-Ribose 5-phosphate <=> D-Ribulose 5-phosphate (R01056, EC 5.3.1.6). Catalysed by ribose 5-phosphate isomerase B: ywlF (BASU_3320).
(6) D-Ribose 5-phosphate + D-Xylulose 5-phosphate <=> Sedoheptulose 7-phosphate + D-Glyceraldehyde 3-phosphate. Sedoheptulose 7-phosphate + D-Glyceraldehyde 3-phosphate <=> D-Ribose 5-phosphate + D-Xylulose 5-phosphate (R01641, EC 2.2.1.1). Catalysed by transketolase: tkt (BASU_1725).
(7) Sedoheptulose 7-phosphate + D-Glyceraldehyde 3-phosphate <=> D-Erythrose 4-phosphate + D-Fructose 6-phosphate (R08575, EC 2.2.1.2). Catalysed by transaldolase: ywjH (BASU_3339).
(8) D-Erythrose 4-phosphate + D-Xylulose 5-phosphate <=> D-Fructose 6-phosphate + D-Glyceraldehyde 3-phosphate. D-Fructose 6-phosphate + D-Glyceraldehyde 3-phosphate <=> D-Erythrose 4-phosphate + D-Xylulose 5-phosphate (R01067, EC 2.2.1.1). Catalysed by transketolase: tkt.
(9) D-Fructose 6-phosphate <=> alpha-D-Glucose 6-phosphate. alpha-D-Glucose 6-phosphate <=> D-Fructose 6-phosphate (R13199, EC 5.3.1.9). Catalysed by glucose-6-phosphate isomerase: pgi (BASU_2762).
(10) alpha-D-Glucose 6-phosphate <=> beta-D-Glucose 6-phosphate (R02739, EC 5.3.1.9). Catalysed by glucose-6-phosphate isomerase: pgi.

[Galacturonate degradation, bacteria, galacturonate => pyruvate + glyceraldehyde-3P (module M00631, complete in this genome)]
(1) D-Galacturonate <=> D-Tagaturonate (R01983, EC 5.3.1.12). Catalysed by glucuronate isomerase: uxaC (BASU_1172).
(2) D-Tagaturonate <=> D-Altronate. D-Altronate + NAD+ <=> D-Tagaturonate + NADH + H+ (R02555, EC 1.1.1.58). Catalysed by tagaturonate reductase: uxaB (BASU_1175).
(3) D-Altronate <=> 2-Dehydro-3-deoxy-D-gluconate. D-Altronate <=> 2-Dehydro-3-deoxy-D-gluconate + H2O (R01540, EC 4.2.1.7). Catalysed by altronate hydrolase: uxaA (BASU_1176).
(4) 2-Dehydro-3-deoxy-D-gluconate <=> 2-Dehydro-3-deoxy-6-phospho-D-gluconate. ATP + 2-Dehydro-3-deoxy-D-gluconate <=> ADP + 2-Dehydro-3-deoxy-6-phospho-D-gluconate (R01541, EC 2.7.1.45). Catalysed by 2-dehydro-3-deoxygluconokinase: BASU_1751.
(5) 2-Dehydro-3-deoxy-6-phospho-D-gluconate <=> Pyruvate + D-Glyceraldehyde 3-phosphate. 2-Dehydro-3-deoxy-6-phospho-D-gluconate <=> D-Glyceraldehyde 3-phosphate + Pyruvate (R05605, EC 4.1.2.14). Catalysed by 2-dehydro-3-deoxyphosphogluconate aldolase / (4S)-4-hydroxy-2-oxoglutarate aldolase: kdgA (BASU_1753).

[Methylcitrate cycle (module M00982, complete in this genome)]
(1) Oxaloacetate + Propanoyl-CoA <=> 2-Methylcitrate. 2-Methylcitrate + CoA <=> Propanoyl-CoA + Oxaloacetate + H2O (R00931, EC 2.3.3.5). Catalysed by 2-methylcitrate synthase: citZ (BASU_2562).
(2) 2-Methylcitrate <=> 2-Methyl-trans-aconitate. Reaction R11263. No gene is listed for this step.
(3) 2-Methyl-trans-aconitate <=> (Z)-But-2-ene-1,2,3-tricarboxylate. Reaction R11264. No gene is listed for this step.
  Alternative to steps 2-3: 2-Methylcitrate <=> (Z)-But-2-ene-1,2,3-tricarboxylate. 2-Methylcitrate <=> (Z)-But-2-ene-1,2,3-tricarboxylate + H2O (R04424, EC 4.2.1.79). Catalysed by 2-methylcitrate dehydratase: mmgE (BASU_2166).
(4) (Z)-But-2-ene-1,2,3-tricarboxylate <=> (2S,3R)-3-Hydroxybutane-1,2,3-tricarboxylate. (2S,3R)-3-Hydroxybutane-1,2,3-tricarboxylate <=> (Z)-But-2-ene-1,2,3-tricarboxylate + H2O (R04425, EC 4.2.1.99). Catalysed by aconitate hydratase A / 2-methylisocitrate dehydratase: citB (BASU_1736).
(5) (2S,3R)-3-Hydroxybutane-1,2,3-tricarboxylate <=> Succinate. (2S,3R)-3-Hydroxybutane-1,2,3-tricarboxylate <=> Pyruvate + Succinate (R00409, EC 4.1.3.30). Catalysed by methylisocitrate lyase: mmgF (BASU_2165).
(6) Succinate <=> Fumarate. Quinone + Succinate <=> Hydroquinone + Fumarate (R02164, EC 1.3.5.1). Catalysed by succinate dehydrogenase flavoprotein subunit: sdhA (BASU_2494); succinate dehydrogenase iron-sulfur subunit: sdhB (BASU_2493); succinate dehydrogenase cytochrome b subunit: sdhC (BASU_2495).
(7) Fumarate <=> (S)-Malate. (S)-Malate <=> Fumarate + H2O (R01082, EC 4.2.1.2). Catalysed by fumarate hydratase, class II: fumC (BASU_2934).
(8) (S)-Malate <=> Oxaloacetate. (S)-Malate + NAD+ <=> Oxaloacetate + NADH + H+ (R00342, EC 1.1.1.37). Catalysed by malate dehydrogenase: mdh (BASU_2560).

[Formaldehyde assimilation, ribulose monophosphate pathway (module M00345, complete in this genome)]
(1) D-Ribulose 5-phosphate + Formaldehyde <=> D-arabino-Hex-3-ulose 6-phosphate (R05338, EC 4.1.2.43). Catalysed by 3-hexulose-6-phosphate synthase: hxlA (BASU_0321).
(2) D-arabino-Hex-3-ulose 6-phosphate <=> D-Fructose 6-phosphate (R05339, EC 5.3.1.27). Catalysed by 6-phospho-3-hexuloisomerase: hxlB (BASU_0320).
(3) D-Fructose 6-phosphate <=> D-Fructose 1,6-bisphosphate. ATP + D-Fructose 6-phosphate <=> ADP + D-Fructose 1,6-bisphosphate (R00756, EC 2.7.1.11). Catalysed by 6-phosphofructokinase 1: pfkA (BASU_2571).
(4) D-Fructose 1,6-bisphosphate <=> D-Glyceraldehyde 3-phosphate. D-Fructose 1,6-bisphosphate <=> Glycerone phosphate + D-Glyceraldehyde 3-phosphate (R01068, EC 4.1.2.13). Catalysed by fructose-bisphosphate aldolase, class II: fbaA (BASU_3340).

[Assimilatory sulfate reduction, sulfate => H2S (module M00176, complete in this genome)]
(1) Sulfate <=> Adenylyl sulfate. ATP + Sulfate <=> Diphosphate + Adenylyl sulfate (R00529, EC 2.7.7.4). Catalysed by sulfate adenylyltransferase: sat (BASU_1498).
(2) Adenylyl sulfate <=> 3'-Phosphoadenylyl sulfate. ATP + Adenylyl sulfate <=> ADP + 3'-Phosphoadenylyl sulfate (R00509, EC 2.7.1.25). Catalysed by adenylylsulfate kinase: cysC (BASU_1499).
(3) 3'-Phosphoadenylyl sulfate <=> Sulfite. Thioredoxin + 3'-Phosphoadenylyl sulfate <=> Thioredoxin disulfide + Sulfite + Adenosine 3',5'-bisphosphate (R02021, EC 1.8.4.8). Catalysed by phosphoadenosine phosphosulfate reductase: cysH (BASU_1496).
(4) Sulfite <=> Hydrogen sulfide. Hydrogen sulfide + 3 NADP+ + 3 H2O <=> Sulfite + 3 NADPH + 3 H+ (R00858, EC 1.8.1.2). Catalysed by sulfite reductase (NADPH) flavoprotein alpha-component: cysJ (BASU_2979); sulfite reductase (NADPH) hemoprotein beta-component: cysI (BASU_2978).

[Assimilatory nitrate reduction, nitrate => ammonia (module M00531, complete in this genome)]
(1) Nitrate <=> Nitrite. Nitrite + Acceptor + H2O <=> Nitrate + Reduced acceptor (R00798, EC 1.7.99.-). Catalysed by nitrate reductase / nitrite oxidoreductase, alpha subunit: narG (BASU_3355); nitrate reductase / nitrite oxidoreductase, beta subunit: narH (BASU_3354); assimilatory nitrate reductase catalytic subunit: nasC (BASU_0310); nitrate reductase gamma subunit: narI (BASU_3352).
(2) Nitrite <=> Ammonia. Ammonia + 3 NAD+ + 2 H2O <=> Nitrite + 3 NADH + 3 H+ (R00787, EC 1.7.1.4). Catalysed by nitrite reductase [NAD(P)H] small subunit: nasE (BASU_0308); nitrite reductase [NAD(P)H] large subunit: nasD (BASU_0309), nasB (BASU_0311). Alternatively: Ammonia + 3 NADP+ + 2 H2O <=> Nitrite + 3 NADPH + 3 H+ (R00789, EC 1.7.1.4). Catalysed by nitrite reductase [NAD(P)H] small subunit: nasE; nitrite reductase [NAD(P)H] large subunit: nasD, nasB.

[Phosphate acetyltransferase-acetate kinase pathway, acetyl-CoA => acetate (module M00579, complete in this genome)]
(1) Acetyl-CoA <=> Acetyl phosphate. Acetyl-CoA + Orthophosphate <=> CoA + Acetyl phosphate (R00230, EC 2.3.1.8). Catalysed by phosphate acetyltransferase: pta (BASU_3399).
(2) Acetyl phosphate <=> Acetate. ATP + Acetate <=> ADP + Acetyl phosphate (R00315, EC 2.7.2.1). Catalysed by acetate kinase: ackA (BASU_2587).

[Reductive pentose phosphate cycle (Calvin cycle) (module M00165, partly present)]
(1) CO2 + D-Ribulose 1,5-bisphosphate <=> 3-Phospho-D-glycerate. Reaction R00024. No gene is listed for this step.
(2) 3-Phospho-D-glycerate <=> 3-Phospho-D-glyceroyl phosphate. ATP + 3-Phospho-D-glycerate <=> ADP + 3-Phospho-D-glyceroyl phosphate (R01512, EC 2.7.2.3). Catalysed by phosphoglycerate kinase: pgk (BASU_3045).
(3) 3-Phospho-D-glyceroyl phosphate <=> D-Glyceraldehyde 3-phosphate. D-Glyceraldehyde 3-phosphate + Orthophosphate + NAD+ <=> 3-Phospho-D-glyceroyl phosphate + NADH + H+ (R01061, EC 1.2.1.12, 1.2.1.59). Catalysed by glyceraldehyde 3-phosphate dehydrogenase (phosphorylating): gapA (BASU_3046); glyceraldehyde-3-phosphate dehydrogenase (NAD(P)+) (phosphorylating): gapB (BASU_2549). Alternatively: D-Glyceraldehyde 3-phosphate + Orthophosphate + NADP+ <=> 3-Phospho-D-glyceroyl phosphate + NADPH + H+ (R01063, EC 1.2.1.59). Catalysed by glyceraldehyde-3-phosphate dehydrogenase (NAD(P)+) (phosphorylating): gapB.
(4) D-Glyceraldehyde 3-phosphate <=> Glycerone phosphate (R01015, EC 5.3.1.1). Catalysed by triosephosphate isomerase (TIM): tpiA (BASU_3044).
(5) D-Glyceraldehyde 3-phosphate + Glycerone phosphate <=> D-Fructose 1,6-bisphosphate. Reaction R01068 (fbaA), as in step 4 of module M00345.
(6) D-Fructose 1,6-bisphosphate <=> D-Fructose 6-phosphate. D-Fructose 1,6-bisphosphate + H2O <=> D-Fructose 6-phosphate + Orthophosphate (R00762, EC 3.1.3.11). Catalysed by fructose-1,6-bisphosphatase II: ywjI (BASU_3337); fructose-1,6-bisphosphatase III: fbp (BASU_3610).
(7) D-Fructose 6-phosphate + D-Glyceraldehyde 3-phosphate <=> D-Erythrose 4-phosphate + D-Xylulose 5-phosphate. Reaction R01067 (tkt), as in step 8 of module M00004.
(8) D-Erythrose 4-phosphate + Glycerone phosphate <=> Sedoheptulose 1,7-bisphosphate. Sedoheptulose 1,7-bisphosphate <=> Glycerone phosphate + D-Erythrose 4-phosphate (R01829, EC 4.1.2.13). Catalysed by fructose-bisphosphate aldolase, class II: fbaA.
(9) From the product of step 7: D-Erythrose 4-phosphate + D-Fructose 6-phosphate <=> Sedoheptulose 7-phosphate + D-Glyceraldehyde 3-phosphate. Reaction R08575 (ywjH), as in step 7 of module M00004.
(10) From the product of step 8: Sedoheptulose 1,7-bisphosphate <=> Sedoheptulose 7-phosphate. Reaction R01845. No gene is listed for this step.
(11) Sedoheptulose 7-phosphate + D-Glyceraldehyde 3-phosphate <=> D-Ribose 5-phosphate + D-Xylulose 5-phosphate. Reaction R01641 (tkt), as in step 6 of module M00004.
(12) D-Ribose 5-phosphate <=> D-Ribulose 5-phosphate. Reaction R01056 (ywlF), as in step 5 of module M00004.
(13) From the product of step 11: D-Xylulose 5-phosphate <=> D-Ribulose 5-phosphate. Reaction R01529 (rpe), as in step 4 of module M00004.
(14) D-Ribulose 5-phosphate <=> D-Ribulose 1,5-bisphosphate. Reaction R01523. No gene is listed for this step.

[Reductive citrate cycle (Arnon-Buchanan cycle) (module M00173, partly present)]
(1) Acetyl-CoA <=> Pyruvate. Reaction R01196 or R10866. No gene is listed for this step.
(2) Pyruvate <=> Phosphoenolpyruvate. Reaction R00199 or R00206. No gene is listed for this step.
(3) Phosphoenolpyruvate <=> Oxaloacetate. Reaction R00345. No gene is listed for this step.
  Alternative to steps 2-3: Pyruvate <=> Oxaloacetate. ATP + Pyruvate + HCO3- <=> ADP + Orthophosphate + Oxaloacetate (R00344, EC 6.4.1.1). Catalysed by pyruvate carboxylase: pycA (BASU_1428).
(4) Oxaloacetate <=> (S)-Malate. Reaction R00342 (mdh), as in step 8 of module M00982.
(5) (S)-Malate <=> Fumarate. Reaction R01082 (fumC), as in step 7 of module M00982.
(6) Fumarate <=> Succinate. Reaction R02164 (sdhA, sdhB, sdhC), as in step 6 of module M00982.
(7) Succinate <=> Succinyl-CoA. ATP + Succinate + CoA <=> ADP + Orthophosphate + Succinyl-CoA (R00405, EC 6.2.1.5). Catalysed by succinyl-CoA synthetase alpha subunit: sucD (BASU_1549); succinyl-CoA synthetase beta subunit: sucC (BASU_1548).
(8) Succinyl-CoA <=> 2-Oxoglutarate. Reaction R01197. No gene is listed for this step.
(9) 2-Oxoglutarate <=> Isocitrate. Isocitrate + NADP+ <=> 2-Oxoglutarate + CO2 + NADPH + H+ (R00267, EC 1.1.1.42). Catalysed by isocitrate dehydrogenase: icd (BASU_2561).
(10) Isocitrate <=> cis-Aconitate. Isocitrate <=> cis-Aconitate + H2O (R01900, EC 4.2.1.3). Catalysed by aconitate hydratase A / 2-methylisocitrate dehydratase: citB.
(11) cis-Aconitate <=> Citrate. Citrate <=> cis-Aconitate + H2O (R01325, EC 4.2.1.3). Catalysed by aconitate hydratase A / 2-methylisocitrate dehydratase: citB.
(12) Citrate <=> (3S)-Citryl-CoA. Reaction R01322. No gene is listed for this step.
(13) (3S)-Citryl-CoA <=> Oxaloacetate + Acetyl-CoA. Reaction R00354. No gene is listed for this step.

[Further reactions]
  Acetyl-CoA <=> Malonyl-CoA. ATP + Acetyl-CoA + HCO3- <=> ADP + Orthophosphate + Malonyl-CoA (R00742, EC 6.4.1.2). Catalysed by acetyl-CoA carboxylase, biotin carboxylase subunit: yngHA (BASU_1792), accC (BASU_2192); acetyl-CoA carboxylase carboxyl transferase subunit alpha: accA (BASU_2572); acetyl-CoA carboxylase carboxyl transferase subunit beta: accD (BASU_2573); acetyl-CoA carboxylase biotin carboxyl carrier protein: yngHB (BASU_1791), accB (BASU_2193).
  Propenoyl-CoA <=> Propanoyl-CoA. Propanoyl-CoA + NADP+ <=> Propenoyl-CoA + NADPH + H+ (R00919, EC 1.3.1.-). Catalysed by acrylyl-CoA reductase (NADPH): yhfP (BASU_0578).
  Propanoyl-CoA <=> (S)-Methylmalonyl-CoA. ATP + Propanoyl-CoA + HCO3- <=> ADP + Orthophosphate + (S)-Methylmalonyl-CoA (R01859, EC 6.4.1.3). Catalysed by propionyl-CoA carboxylase beta subunit: yqjD (BASU_2147).
  (S)-Methylmalonyl-CoA <=> (R)-Methylmalonyl-CoA. (R)-Methylmalonyl-CoA <=> (S)-Methylmalonyl-CoA (R02765, EC 5.1.99.1). Catalysed by methylmalonyl-CoA/ethylmalonyl-CoA epimerase: yqjC (BASU_2148).
  Crotonoyl-CoA <=> (S)-3-Hydroxybutanoyl-CoA. (S)-3-Hydroxybutanoyl-CoA <=> Crotonoyl-CoA + H2O (R03026, EC 4.2.1.17). Catalysed by enoyl-CoA hydratase: fadB (BASU_2503).
  (S)-3-Hydroxybutanoyl-CoA <=> Acetoacetyl-CoA. (S)-3-Hydroxybutanoyl-CoA + NAD+ <=> Acetoacetyl-CoA + NADH + H+ (R01975, EC 1.1.1.35). Catalysed by 3-hydroxyacyl-CoA dehydrogenase: fadN (BASU_2913).
  Acetoacetyl-CoA <=> Acetyl-CoA. 2 Acetyl-CoA <=> CoA + Acetoacetyl-CoA (R00238, EC 2.3.1.16, 2.3.1.9). Catalysed by acetyl-CoA C-acetyltransferase: yhfS (BASU_0992), mmgA (BASU_2170); acetyl-CoA acyltransferase: fadA (BASU_2912).
  Catechol <=> 2-Hydroxymuconate semialdehyde. Catechol + Oxygen <=> 2-Hydroxymuconate semialdehyde (R00816, EC 1.13.11.2). Catalysed by catechol 2,3-dioxygenase: catE (BASU_0793).
  2-Hydroxymuconate <=> gamma-Oxalocrotonate (R03966, EC 5.3.2.6). Catalysed by 4-oxalocrotonate tautomerase: ywhB (BASU_3380).
  4-Methylcatechol <=> 2-Hydroxy-5-methyl-cis,cis-muconic semialdehyde. 4-Methylcatechol + Oxygen <=> 2-Hydroxy-5-methyl-cis,cis-muconic semialdehyde (R05295, EC 1.13.11.2). Catalysed by catechol 2,3-dioxygenase: catE.
  2-Hydroxy-5-methyl-cis,cis-muconate <=> 2-Oxo-5-methyl-cis-muconate (R05389, EC 5.3.2.6). Catalysed by 4-oxalocrotonate tautomerase: ywhB.
  (2S)-Ethylmalonyl-CoA <=> (2R)-Ethylmalonyl-CoA (R09979, EC 5.1.99.1). Catalysed by methylmalonyl-CoA/ethylmalonyl-CoA epimerase: yqjC.
  Oxaloacetate + Acetyl-CoA <=> Citrate. Citrate + CoA <=> Acetyl-CoA + H2O + Oxaloacetate (R00351, EC 2.3.3.1, 2.3.3.5). Catalysed by citrate synthase: citA (BASU_0909), mmgD (BASU_2167); 2-methylcitrate synthase: citZ.
  Isocitrate <=> Oxalosuccinate. Isocitrate + NADP+ <=> Oxalosuccinate + NADPH + H+ (R01899, EC 1.1.1.42). Catalysed by isocitrate dehydrogenase: icd.
  Oxalosuccinate <=> 2-Oxoglutarate. Oxalosuccinate <=> 2-Oxoglutarate + CO2 (R00268, EC 1.1.1.42). Catalysed by isocitrate dehydrogenase: icd.
  2-Oxoglutarate <=> L-Glutamate. L-Glutamate + NADP+ + H2O <=> 2-Oxoglutarate + Ammonia + NADPH + H+ (R00248, EC 1.4.1.13). Catalysed by glutamate synthase (NADPH) large chain: gltA (BASU_1815); glutamate synthase (NADPH) small chain: gltB (BASU_1814).
  5-Aminopentanoate <=> 5-Oxopentanoate. 5-Aminopentanoate + 2-Oxoglutarate <=> 5-Oxopentanoate + L-Glutamate (R02274, EC 2.6.1.48). Catalysed by 4-aminobutyrate aminotransferase / (S)-3-amino-2-methylpropionate transaminase / 5-aminovalerate transaminase: gabT (BASU_0373).
  5-Oxopentanoate <=> Glutarate. 5-Oxopentanoate + NAD+ + H2O <=> Glutarate + NADH + H+ (R02401, EC 1.2.1.20). Catalysed by succinate-semialdehyde dehydrogenase / glutarate-semialdehyde dehydrogenase: gabD (BASU_0374).
  L-Lysine <=> D-Lysine (R00460, EC 5.1.1.10). Catalysed by amino-acid racemase: racD (BASU_0421), racX (BASU_0502).
  Glycine <=> L-Serine. 5,10-Methylenetetrahydrofolate + Glycine + H2O <=> Tetrahydrofolate + L-Serine (R00945, EC 2.1.2.1). Catalysed by glycine hydroxymethyltransferase: nrpsC (BASU_2340), glyA (BASU_3318).
  Hydroxypyruvate <=> D-Glycerate. D-Glycerate + NAD+ <=> Hydroxypyruvate + NADH + H+ (R01388, EC 1.1.1.81). Catalysed by glyoxylate/hydroxypyruvate/2-ketogluconate reductase: yvcT (BASU_3107).
  D-Glycerate <=> 2-Phospho-D-glycerate. D-Glycerate + ATP <=> 2-Phospho-D-glycerate + ADP (R08572, EC 2.7.1.165). Catalysed by glycerate 2-kinase: garK (BASU_0016).
  2-Phospho-D-glycerate <=> Phosphoenolpyruvate. 2-Phospho-D-glycerate <=> Phosphoenolpyruvate + H2O (R00658, EC 4.2.1.11). Catalysed by enolase 1/2/3: eno (BASU_3042).
  (3S)-3-Hydroxyadipyl-CoA <=> 3-Oxoadipyl-CoA. (3S)-3-Hydroxyadipyl-CoA + NAD+ <=> 3-Oxoadipyl-CoA + NADH + H+ (R06941, EC 1.1.1.157). Catalysed by 3-hydroxybutyryl-CoA dehydrogenase: mmgB (BASU_2169).
  3-Oxoadipyl-CoA <=> Succinyl-CoA. Succinyl-CoA + Acetyl-CoA <=> CoA + 3-Oxoadipyl-CoA (R00829, EC 2.3.1.16). Catalysed by acetyl-CoA acyltransferase: fadA.
  Acetate <=> Acetyl-CoA. ATP + Acetate + CoA <=> AMP + Diphosphate + Acetyl-CoA (R00235, EC 6.2.1.1). Catalysed by acetyl-CoA synthetase: ytcI (BASU_2596), acsA (BASU_2623).
  10-Formyltetrahydrofolate <=> 5,10-Methenyltetrahydrofolate. 5,10-Methenyltetrahydrofolate + H2O <=> 10-Formyltetrahydrofolate + H+ (R01655, EC 3.5.4.9). Catalysed by methylenetetrahydrofolate dehydrogenase (NADP+) / methenyltetrahydrofolate cyclohydrolase: folD (BASU_2189).
  5,10-Methenyltetrahydrofolate <=> 5,10-Methylenetetrahydrofolate. 5,10-Methylenetetrahydrofolate + NADP+ <=> 5,10-Methenyltetrahydrofolate + NADPH (R01220, EC 1.5.1.5). Catalysed by methylenetetrahydrofolate dehydrogenase (NADP+) / methenyltetrahydrofolate cyclohydrolase: folD.
  5,10-Methylenetetrahydrofolate <=> 5-Methyltetrahydrofolate. 5-Methyltetrahydrofolate + NAD+ <=> 5,10-Methylenetetrahydrofolate + NADH + H+ (R07168, EC 1.5.1.54). Catalysed by methionine synthase / methylenetetrahydrofolate reductase (NADH): samT (BASU_1041).
  (2R)-3-Sulfolactate <=> 3-Sulfopyruvate. (2R)-3-Sulfolactate + NAD+ <=> 3-Sulfopyruvate + NADH + H+ (R07136, EC 1.1.1.37). Catalysed by malate dehydrogenase: mdh.
  L-Aspartate <=> 4-Phospho-L-aspartate. ATP + L-Aspartate <=> ADP + 4-Phospho-L-aspartate (R00480, EC 2.7.2.4). Catalysed by aspartate kinase: yclM (BASU_0361), dapG (BASU_1616), lysC (BASU_2497).
  4-Phospho-L-aspartate <=> L-Aspartate 4-semialdehyde. L-Aspartate 4-semialdehyde + Orthophosphate + NADP+ <=> 4-Phospho-L-aspartate + NADPH + H+ (R02291, EC 1.2.1.11). Catalysed by aspartate-semialdehyde dehydrogenase: asd (BASU_1615).
  L-Ribulose 5-phosphate <=> D-Xylulose 5-phosphate (R05850, EC 5.1.3.4). Catalysed by L-ribulose-5-phosphate 4-epimerase: araD (BASU_2527).
  3-Oxopropanoate <=> Acetyl-CoA. 3-Oxopropanoate + CoA + NAD+ <=> Acetyl-CoA + CO2 + NADH + H+ (R00705, EC 1.2.1.18, 1.2.1.27). Catalysed by malonate-semialdehyde dehydrogenase (acetylating) / methylmalonate-semialdehyde dehydrogenase: iolA (BASU_3587).
  3-Oxopropanoate <=> Acetyl-CoA. 3-Oxopropanoate + CoA + NADP+ <=> Acetyl-CoA + CO2 + NADPH + H+ (R00706, EC 1.2.1.18). Catalysed by malonate-semialdehyde dehydrogenase (acetylating) / methylmalonate-semialdehyde dehydrogenase: iolA.
  Oxaloacetate <=> Phosphoenolpyruvate. ATP + Oxaloacetate <=> ADP + Phosphoenolpyruvate + CO2 (R00341, EC 4.1.1.49). Catalysed by phosphoenolpyruvate carboxykinase (ATP): pckA (BASU_2699).
  Nitrate <=> Nitrite. Nitrate + Hydroquinone <=> Nitrite + Quinone + H2O (R09497, EC 1.7.5.1). Catalysed by nitrate reductase / nitrite oxidoreductase, alpha subunit: narG; nitrate reductase / nitrite oxidoreductase, beta subunit: narH; nitrate reductase gamma subunit: narI.
  Thiosulfate <=> Tetrathionate. 2 Thiosulfate + Decylubiquinone <=> Tetrathionate + Decylubiquinol (R07177, EC 1.8.5.2). Catalysed by thiosulfate dehydrogenase (quinone) large subunit: BASU_0474.
  Acetaldehyde <=> Acetate. Acetaldehyde + NAD+ + H2O <=> Acetate + NADH + H+ (R00710, EC 1.2.1.3). Catalysed by aldehyde dehydrogenase (NAD+): dhaS (BASU_1856), ywdH (BASU_2608), aldX (BASU_3599).
  Glycolate <=> Glyoxylate. Glycolate + NADP+ <=> Glyoxylate + NADPH + H+ (R00465, EC 1.1.1.79). Catalysed by glyoxylate/hydroxypyruvate/2-ketogluconate reductase: yvcT.
  Glycolate <=> Glyoxylate. Glycolate + Oxygen <=> Glyoxylate + Hydrogen peroxide (R00475, EC 1.1.3.15). Catalysed by glycolate dehydrogenase FAD-linked subunit: glcD (BASU_2518); glycolate dehydrogenase iron-sulfur subunit: glcF (BASU_2519).
  Glycolate <=> Glyoxylate. Glycolate + Acceptor <=> Glyoxylate + Reduced acceptor (R00476, EC 1.1.99.14). Catalysed by glycolate dehydrogenase FAD-linked subunit: glcD; glycolate dehydrogenase iron-sulfur subunit: glcF.
  Pyruvate <=> Phosphoenolpyruvate. ATP + Pyruvate <=> ADP + Phosphoenolpyruvate (R00200, EC 2.7.1.40). Catalysed by pyruvate kinase: pyk (BASU_2570).
  Pyruvate <=> Acetyl-CoA. Pyruvate + CoA + NAD+ <=> Acetyl-CoA + CO2 + NADH + H+ (R00209, EC 1.2.1.104). Catalysed by pyruvate dehydrogenase E1 component subunit alpha: pdhA (BASU_1404); pyruvate dehydrogenase E1 component subunit beta: pdhB (BASU_1405); dihydrolipoyl dehydrogenase: acoL (BASU_0784), pdhD (BASU_1407), lpdV (BASU_2159); pyruvate dehydrogenase E2 component (dihydrolipoyllysine-residue acetyltransferase): acoC (BASU_0783), pdhC (BASU_1406).
  Succinate semialdehyde <=> Succinate. Succinate semialdehyde + NAD+ + H2O <=> Succinate + NADH + H+ (R00713, EC 1.2.1.16). Catalysed by succinate-semialdehyde dehydrogenase / glutarate-semialdehyde dehydrogenase: gabD.
